A KEGG organism pathway
Organism: Erythrobacter litoralis HTCC2594 (Prokaryotes > Bacteria > Alphaproteobacteria > Erythrobacter)
The steps and any description are KEGG's general ones. This genome's genes are matched to them by orthology.

Reaction sequence 1
1) Oxaloacetate => Phosphoenolpyruvate. ATP + Oxaloacetate <=> ADP + Phosphoenolpyruvate + CO2 (R00341, EC 4.1.1.49). Catalysed by phosphoenolpyruvate carboxykinase (ATP): ELI_02140.
2) Phosphoenolpyruvate <=> 2-Phospho-D-glycerate. 2-Phospho-D-glycerate <=> Phosphoenolpyruvate + H2O (R00658, EC 4.2.1.11). Catalysed by enolase 1/2/3: ELI_05740.
3) 2-Phospho-D-glycerate <=> 3-Phospho-D-glycerate (R01518, EC 5.4.2.11). Catalysed by 2,3-bisphosphoglycerate-dependent phosphoglycerate mutase: ELI_13585.
4) 3-Phospho-D-glycerate <=> 3-Phospho-D-glyceroyl phosphate. ATP + 3-Phospho-D-glycerate <=> ADP + 3-Phospho-D-glyceroyl phosphate (R01512, EC 2.7.2.3). Catalysed by phosphoglycerate kinase: ELI_05215.
5) 3-Phospho-D-glyceroyl phosphate <=> D-Glyceraldehyde 3-phosphate. D-Glyceraldehyde 3-phosphate + Orthophosphate + NAD+ <=> 3-Phospho-D-glyceroyl phosphate + NADH + H+ (R01061, EC 1.2.1.12). Catalysed by glyceraldehyde 3-phosphate dehydrogenase (phosphorylating): ELI_05210.
6) D-Glyceraldehyde 3-phosphate <=> Glycerone phosphate (R01015, EC 5.3.1.1). Catalysed by triosephosphate isomerase (TIM): ELI_06470.
7) Glycerone phosphate + D-Glyceraldehyde 3-phosphate <=> D-Fructose 1,6-bisphosphate. D-Fructose 1,6-bisphosphate <=> Glycerone phosphate + D-Glyceraldehyde 3-phosphate (R01068, EC 4.1.2.13). Catalysed by fructose-bisphosphate aldolase, class I: ELI_05235.
8) D-Fructose 1,6-bisphosphate => D-Fructose 6-phosphate. D-Fructose 1,6-bisphosphate + H2O <=> D-Fructose 6-phosphate + Orthophosphate (R00762, EC 3.1.3.11). Catalysed by fructose-1,6-bisphosphatase II / sedoheptulose-1,7-bisphosphatase: ELI_13785.

Reaction sequence 2
1) Pyruvate + Thiamin diphosphate => 2-(alpha-Hydroxyethyl)thiamine diphosphate. Pyruvate + Thiamin diphosphate <=> 2-(alpha-Hydroxyethyl)thiamine diphosphate + CO2 (R00014, EC 1.2.4.1). Catalysed by pyruvate dehydrogenase E1 component subunit alpha: ELI_06405; pyruvate dehydrogenase E1 component subunit beta: ELI_06400.
2) 2-(alpha-Hydroxyethyl)thiamine diphosphate + Enzyme N6-(lipoyl)lysine <=> [Dihydrolipoyllysine-residue acetyltransferase] S-acetyldihydrolipoyllysine + Thiamin diphosphate (R03270, EC 1.2.4.1). Catalysed by pyruvate dehydrogenase E1 component subunit alpha: ELI_06405; pyruvate dehydrogenase E1 component subunit beta: ELI_06400.
3) [Dihydrolipoyllysine-residue acetyltransferase] S-acetyldihydrolipoyllysine <=> Acetyl-CoA + Enzyme N6-(dihydrolipoyl)lysine. Acetyl-CoA + Enzyme N6-(dihydrolipoyl)lysine <=> CoA + [Dihydrolipoyllysine-residue acetyltransferase] S-acetyldihydrolipoyllysine (R02569, EC 2.3.1.12). Catalysed by pyruvate dehydrogenase E2 component (dihydrolipoyllysine-residue acetyltransferase): ELI_06130.
* Alternative to steps 1-3: Pyruvate => Acetyl-CoA. Pyruvate + CoA + NAD+ <=> Acetyl-CoA + CO2 + NADH + H+ (R00209, EC 1.2.1.104). Catalysed by pyruvate dehydrogenase E1 component subunit alpha: ELI_06405; pyruvate dehydrogenase E1 component subunit beta: ELI_06400; dihydrolipoyl dehydrogenase: ELI_06145, ELI_08010; pyruvate dehydrogenase E2 component (dihydrolipoyllysine-residue acetyltransferase): ELI_06130. Alternatively: 2 Reduced ferredoxin + Acetyl-CoA + CO2 + 2 H+ <=> 2 Oxidized ferredoxin + Pyruvate + CoA (R01196, EC 1.2.7.11). Catalysed by 2-oxoglutarate/2-oxoacid ferredoxin oxidoreductase subunit alpha: ELI_07070; 2-oxoglutarate/2-oxoacid ferredoxin oxidoreductase subunit beta: ELI_07065.
4) Enzyme N6-(dihydrolipoyl)lysine <=> Enzyme N6-(lipoyl)lysine. Enzyme N6-(dihydrolipoyl)lysine + NAD+ <=> Enzyme N6-(lipoyl)lysine + NADH + H+ (R07618, EC 1.8.1.4). Catalysed by dihydrolipoyl dehydrogenase: ELI_06145, ELI_08010.

Reaction sequence 3 (genes listed for only part of it)
1) alpha-D-Glucose => alpha-D-Glucose 6-phosphate. ATP + alpha-D-Glucose <=> ADP + alpha-D-Glucose 6-phosphate (R01786, EC 2.7.1.2). Catalysed by glucokinase: ELI_00535.
2) alpha-D-Glucose 6-phosphate <=> D-Fructose 6-phosphate (R13199, EC 5.3.1.9). Catalysed by glucose-6-phosphate isomerase: ELI_04850.
3) D-Fructose 6-phosphate => D-Fructose 1,6-bisphosphate. Reaction R00756 or R05805. No gene is listed for this step.
4) D-Fructose 1,6-bisphosphate <=> Glycerone phosphate + D-Glyceraldehyde 3-phosphate. Reaction R01068 (ELI_05235), as in step 7 of reaction sequence 1.
5) Glycerone phosphate <=> D-Glyceraldehyde 3-phosphate. Reaction R01015 (ELI_06470), as in step 6 of reaction sequence 1.
6) D-Glyceraldehyde 3-phosphate <=> 3-Phospho-D-glyceroyl phosphate. Reaction R01061 (ELI_05210), as in step 5 of reaction sequence 1.
7) 3-Phospho-D-glyceroyl phosphate <=> 3-Phospho-D-glycerate. Reaction R01512 (ELI_05215), as in step 4 of reaction sequence 1.
8) 3-Phospho-D-glycerate <=> 2-Phospho-D-glycerate. Reaction R01518 (ELI_13585), as in step 3 of reaction sequence 1.
9) 2-Phospho-D-glycerate <=> Phosphoenolpyruvate. Reaction R00658 (ELI_05740), as in step 2 of reaction sequence 1.
10) Phosphoenolpyruvate => Pyruvate. ATP + Pyruvate <=> ADP + Phosphoenolpyruvate (R00200, EC 2.7.1.40). Catalysed by pyruvate kinase: ELI_14485.

Further reactions
* beta-D-Glucose => beta-D-Glucose 6-phosphate. ATP + beta-D-Glucose <=> ADP + beta-D-Glucose 6-phosphate (R01600, EC 2.7.1.2). Catalysed by glucokinase: ELI_00535.
* alpha-D-Glucose 6-phosphate <=> beta-D-Glucose 6-phosphate (R02739, EC 5.3.1.9). Catalysed by glucose-6-phosphate isomerase: ELI_04850.
* alpha-D-Glucose 6-phosphate <=> beta-D-Fructose 6-phosphate (R02740, EC 5.3.1.9). Catalysed by glucose-6-phosphate isomerase: ELI_04850.
* Pyruvate <=> Phosphoenolpyruvate. ATP + Pyruvate + Orthophosphate <=> AMP + Phosphoenolpyruvate + Diphosphate (R00206, EC 2.7.9.1). Catalysed by pyruvate, orthophosphate dikinase: ELI_05870.
* Acetate => Acetyl-CoA. ATP + Acetate + CoA <=> AMP + Diphosphate + Acetyl-CoA (R00235, EC 6.2.1.1). Catalysed by acetyl-CoA synthetase: ELI_04660.
* Ethanol <=> Acetaldehyde. Ethanol + NAD+ <=> Acetaldehyde + NADH + H+ (R00754, EC 1.1.1.1). Catalysed by S-(hydroxymethyl)glutathione dehydrogenase / alcohol dehydrogenase: ELI_11375, ELI_09625.

Name of this pathway: Glycolysis / Gluconeogenesis - Erythrobacter litoralis HTCC2594
KEGG pathway eli00010
Class: Metabolism > Carbohydrate metabolism

Glycolysis is the process of converting glucose into pyruvate and generating small amounts of ATP (energy) and NADH (reducing power). It is a central pathway that produces important precursor metabolites: six-carbon compounds of glucose-6P and fructose-6P and three-carbon compounds of glycerone-P, glyceraldehyde-3P, glycerate-3P, phosphoenolpyruvate, and pyruvate. Acetyl-CoA, another important precursor metabolite, is produced by oxidative decarboxylation of pyruvate. When the enzyme genes of this pathway are examined in completely sequenced genomes, the reaction steps of three-carbon compounds from glycerone-P to pyruvate form a conserved core module, which is found in almost all organisms and which sometimes contains operon structures in bacterial genomes. Gluconeogenesis is a synthesis pathway of glucose from noncarbohydrate precursors. It is essentially a reversal of glycolysis with minor variations of alternative paths.

Modules complete in this genome
* Glycolysis, core module involving three-carbon compounds (M00002)
* Gluconeogenesis, oxaloacetate => fructose-6P (M00003)
* Pyruvate oxidation, pyruvate => acetyl-CoA (M00307)
